Nitrogen cycle - Fusarium vanettenii
KEGG pathway nhe01310
Organism: Fusarium vanettenii (Eukaryotes > Fungi > Ascomycetes > Sordariomycetes)
Genes are placed on KEGG's reference pathway by orthology. The organism may not use every step.
Class: Pathway map

This map is essentially the same as map00910 Nitrogen metabolism, but an emphasis here is how chemical compounds are transformed as a biogeochemical cycle and how different microorganisms are involved in specific transformation processes represented by KEGG module M numbers. They include: nitrogen fixation of converting atmospheric nitrogen to ammonia by diazotrophs, such as Rhizobium and Klebsiella, nitrification or oxidation of ammonia to nitrite and nitrate by denitrifying bacteria, such as Nitrosospira, denitrification or reduction of nitrate ultimately to molecular nitrogen by denitrifying bacteria, such as Pseudomonas, dissimilatory nitrate reduction from nitrate to ammonia by many bacteria including Enterobacteria, and annamox or anaerobic ammonium oxidation for conversion of nitrite and ammonium ion directly to molecular nitrogen by certain Planctomycetota. In the nitrogen cycle, eukaryotes are involved only in the energy-consuming assimilatory nitrate reduction. More details of organism groups responsible for each transformation step can be viewed from Taxonomy mapping.

## Assimilatory nitrate reduction, nitrate => ammonia (module M00531, complete in this genome)
Step 1: Nitrate => Nitrite. Nitrite + NAD+ + H2O <=> Nitrate + NADH + H+ (R00794, EC 1.7.1.1, 1.7.1.2). Catalysed by nitrate reductase (NAD(P)H): NECHADRAFT_105480. Alternatively: Nitrite + NADP+ + H2O <=> Nitrate + NADPH + H+ (R00796, EC 1.7.1.2, 1.7.1.3). Catalysed by nitrate reductase (NAD(P)H): NECHADRAFT_105480.
Step 2: Nitrite => Ammonia. Ammonia + 3 NAD+ + 2 H2O <=> Nitrite + 3 NADH + 3 H+ (R00787, EC 1.7.1.4). Catalysed by nitrite reductase (NAD(P)H): NECHADRAFT_77775. Alternatively: Ammonia + 3 NADP+ + 2 H2O <=> Nitrite + 3 NADPH + 3 H+ (R00789, EC 1.7.1.4). Catalysed by nitrite reductase (NAD(P)H): NECHADRAFT_77775.

## Modules complete in this genome
- Assimilatory nitrate reduction, nitrate => ammonia (M00531)
